One subsystem of 2015_07_28_model (marichards/methanococcus), a genome-scale metabolic model of an organism or community that the file does not name: 4 reactions and 4 genes.

reaction | equation | compartment | EC | gene rule | PMID
6-Carboxyhyxanoate:CoA ligase (AMP-forming) | H + CoA + ATP + Pimelate → PPi + AMP + Pimeloyl-CoA | cytosol | 6.2.1.14 | mmp1575 | -
S-Adenosyl-L-methionine:8-amino-7-oxononanoate aminotransferase | S-Adenosyl-L-methionine + 8-Amino-7-oxononanoate ⇌ 7-8-Diaminononanoate + S-Adenosyl-4-methylthio-2-oxobutanoate | cytosol | 2.6.1.62 | mmp0865 | -
7,8-Diaminononanoate:carbon-dioxide cyclo-ligase | CO2 + ATP + 7-8-Diaminononanoate → 3 H + Phosphate + ADP + Dethiobiotin | cytosol | 6.3.3.3 | mmp1573 | -
Biotin synthase | S-Adenosyl-L-methionine + Dethiobiotin + S → H + L-Methionine + 5'-Deoxyadenosine + BIOT | cytosol | 2.8.1.6 | mmp1238 | -

Genes: mmp1575, mmp1238, mmp1573, mmp0865

Subsystem: Biotin Biosynthesis